AGORA2 Escherichia coli TW15901: genome-scale metabolic model of Escherichia coli TW15901 (version 2.01)
AGORA2 reconstructs the metabolism of human-associated microbes: drafts from KBase/ModelSEED refined with the DEMETER pipeline (Heinken et al. 2023, PMID 36658342).

The model has 3178 reactions, 2606 metabolites and 908 genes. Metabolites by compartment: cytosol 1500, extracellular space 553, periplasm 553.

Subsystems (reactions, genes):
- Transport, periplasmatic: 1140, 0
- Exchange/demand reaction: 575, 103
- Glycerophospholipid metabolism: 190, 28
- Drug metabolism: 184, 3
- Fatty acid synthesis: 127, 10
- Nucleotide interconversion: 77, 48
- Cell wall biosynthesis: 36, 22
- Reactions with no subsystem: 36, 11
- Arginine and proline metabolism: 35, 30
- Glycolysis/gluconeogenesis: 33, 42
- Lipopolysaccharide biosynthesis: 30, 23
- Valine, leucine, and isoleucine metabolism: 29, 28
- Ubiquinone and other terpenoid-quinone biosynthesis: 27, 17
- Phenylalanine metabolism: 27, 30
- Pentose phosphate pathway: 25, 19
- Pyruvate metabolism: 24, 35
- Folate metabolism: 24, 19
- Citric acid cycle: 23, 32
- Pyrimidine synthesis: 23, 17
- Glycine, serine, alanine, and threonine metabolism: 21, 24
- Methionine and cysteine metabolism: 20, 22
- Vitamin B12 metabolism: 20, 11
- Starch and sucrose metabolism: 20, 14
- Peptide metabolism: 18, 8
- NAD metabolism: 18, 16
- Fructose and mannose metabolism: 18, 20
- Biotin metabolism: 17, 9
- Tyrosine metabolism: 16, 16
- Pentose and glucuronate interconversions: 16, 16
- Terpenoid backbone biosynthesis: 16, 9
- Lysine metabolism: 15, 12
- Purine catabolism: 15, 17
- Thiamine metabolism: 14, 14
- Vitamin B2 metabolism: 14, 13
- Vitamin B6 metabolism: 13, 14
- Aminosugar metabolism: 13, 13
- Purine synthesis: 13, 11
- Glyoxylate and dicarboxylate metabolism: 13, 22
- CoA synthesis: 12, 10
- Histidine metabolism: 12, 10
- Pyrimidine catabolism: 12, 7
- Propanoate metabolism: 11, 13
- Tryptophan metabolism: 11, 12
- Galactose metabolism: 11, 12
- Glutamate metabolism: 10, 17
- Fatty acid oxidation: 10, 7
- Alanine and aspartate metabolism: 10, 13
- Butanoate metabolism: 9, 10
- Heme synthesis: 9, 8
- Glutathione metabolism: 8, 13
- Sulfur metabolism: 8, 10
- Urea cycle: 7, 10
- Ascorbate and aldarate metabolism: 6, 4
- Nitrogen metabolism: 6, 3
- Unassigned: 5, 4
- Nucleotide salvage pathway: 4, 4
- Others: 4, 4
- Cholesterol metabolism: 4, 3
- Bile acid metabolism: 3, 0
- Tetrahydrobiopterin metabolism: 3, 2
- Plant polysaccharide degradation: 3, 1
- Inositol phosphate metabolism: 3, 1
- ROS detoxification: 3, 6
- Aminobenzoate degradation: 2, 3
- Beta-alanine metabolism: 2, 2
- Biosynthesis of siderophore group nonribosomal peptides: 2, 2
- Nucleotide sugar metabolism: 2, 4
- tRNA Charging: 2, 2
- Carbon fixation pathways in prokaryotes: 1, 2
- Benzoate degradation: 1, 0
- Transport, extracellular: 1, 0
- Heparan sulfate degradation: 1, 2
- Miscellaneous: 1, 2
- Squalene and cholesterol synthesis: 1, 1
- Oxidative phosphorylation: 1, 1
- Selenoamino acid metabolism: 1, 1
- Naphthalene degradation: 1, 3